# Cardiolipin Biosynthesis CL(18:1(9Z)/20:3(11Z,14Z,17Z)/18:4(6Z,9Z,12Z,15Z)/14:0) (SMP0215423, PW217116)

Organism: Homo sapiens
Category: Metabolite Pathway / Metabolic

## Description
Cardiolipin (CL) is an important component of the inner mitochondrial membrane where it constitutes about 20% of the total lipid composition. It is essential for the optimal function of numerous enzymes that are involved in mitochondrial energy metabolism (Wikipedia). Cardiolipin biosynthesis occurs mainly in the mitochondria, but there also exists an alternative synthesis route for CDP-diacylglycerol that takes place in the endoplasmic reticulum. This second route may supplement this pathway. All membrane-localized enzymes are coloured dark green in the image. First, dihydroxyacetone phosphate (or glycerone phosphate) from glycolysis is used by the cytosolic enzyme glycerol-3-phosphate dehydrogenase [NAD(+)] to synthesize sn-glycerol 3-phosphate. Second, the mitochondrial outer membrane enzyme glycerol-3-phosphate acyltransferase esterifies an acyl-group to the sn-1 position of sn-glycerol 3-phosphate to form 1-acyl-sn-glycerol 3-phosphate (lysophosphatidic acid or LPA). Third, the enzyme 1-acyl-sn-glycerol-3-phosphate acyltransferase converts LPA into phosphatidic acid (PA or 1,2-diacyl-sn-glycerol 3-phosphate) by esterifying an acyl-group to the sn-2 position of the glycerol backbone. PA is then transferred to the inner mitochondrial membrane to continue cardiolipin synthesis. Fourth, magnesium-dependent phosphatidate cytidylyltransferase catalyzes the conversion of PA into CDP-diacylglycerol. Fifth, CDP-diacylglycerol--glycerol-3-phosphate 3-phosphatidyltransferase synthesizes phosphatidylglycerophosphate (PGP). Sixth, phosphatidylglycerophosphatase and protein-tyrosine phosphatase dephosphorylates PGP to form phosphatidylglycerol (PG). Last, cardiolipin synthase catalyzes the synthesis of cardiolipin by transferring a phosphatidyl group from a second CDP-diacylglycerol to PG. It requires a divalent metal cation cofactor.

## Proteins
Glycerol-3-phosphate dehydrogenase [NAD(+)], cytoplasmic (GPD1, P21695); 1-Acyl-sn-glycerol-3-phosphate acyltransferase epsilon (AGPAT5, Q9NUQ2); Phosphatidate cytidylyltransferase 2 (CDS2, O95674); CDP-diacylglycerol--glycerol-3-phosphate 3-phosphatidyltransferase, mitochondrial (PGS1, Q32NB8); Phosphatidylglycerophosphatase and protein-tyrosine phosphatase 1 (PTPMT1, Q8WUK0); Cardiolipin synthase (CRLS1, Q9UJA2); Glycerol-3-phosphate acyltransferase

## Genes in the diagram
GPAM

## Metabolites
Coenzyme A; Cytidine monophosphate; Cytidine triphosphate; Dihydroxyacetone phosphate; Eicosatrienoyl-CoA; Glycerol 3-phosphate; Hydrogen Ion; LysoPA(18:1(9Z)/0:0); NAD; NADH; Oleoyl-CoA; PG(16:0/16:0); Phosphate; Pyrophosphate; Water

## Reactions among these elements
1. Dihydroxyacetone phosphate + NADH => Glycerol 3-phosphate + NAD; enzyme: Glycerol-3-phosphate dehydrogenase [NAD(+)], cytoplasmic (GPD1)
2. Oleoyl-CoA + Glycerol 3-phosphate => Coenzyme A + LysoPA(18:1(9Z)/0:0); enzyme: Glycerol-3-phosphate acyltransferase (GPAM), glycerol-3-phosphate acyltransferase

## References
PMID 16678169, PMID 21173190, PMID 22409430, PMID 18238778, PMID 16460752, PMID 24549054, PMID 7772607, PMID 14702039, PMID 17974005